Pathway: Bacterial secretion system - Xylella fastidiosa 9a5c
KEGG pathway xfa03070
Organism: Xylella fastidiosa 9a5c (Prokaryotes > Bacteria > other Gammaproteobacteria > Xylella)
Derived from the reference map by orthology, which does not show that the pathway is active here.
Class: Environmental Information Processing > Membrane transport

[Genes]
XF_2586: outer membrane export factor [K12340]
XF_2398: hemolysin secretion protein D [K11003]
XF_2397: toxin secretion ABC transporter ATP-binding protein [K11004]
XF_1527: general secretory pathway protein D precursor [K02453]
XF_1518: general secretory pathway protein F [K02455]
XF_1519: general secretory pathway protein G precursor [K02456]
XF_1520: general secretory pathway protein H precursor [K02457]
XF_1521: general secretory pathway protein I precursor [K02458]
XF_1522: general secretory pathway protein J precursor [K02459]
XF_1523: general secretory pathway protein K [K02460]
XF_1524: general secretory pathway protein L [K02461]
XF_1525: conserved hypothetical protein [K02462]
XF_1517: general secretory pathway protein E [K02454; EC 7.4.2.8]
XF_0225: protein-export membrane protein [K03072]
XF_0226: protein-export membrane protein [K03074]
XF_2639: preprotein translocase subunit [K03073]
XF_0304: protein-export membrane protein [K03075]
XF_1172: preprotein translocase SecY subunit [K03076]
XF_0224: preprotein translocase YajC subunit [K03210]
XF_2780: 60kDa inner-membrane protein [K03217]
XF_0806: preprotein translocase SecA subunit [K03070; EC 7.4.2.8]
XF_1910: cell division protein [K03110]
XF_1801: protein-export protein [K03071]
XF_0073: signal recognition particle protein [K03106; EC 3.6.5.4]
XF_0564: conserved hypothetical protein [K03116]
XF_0563: hypothetical protein [K03117]
XF_0562: sec-independent protein translocase [K03118]
XF_a0002: conjugal transfer protein [K03194]
XF_a0005: conjugal transfer protein [K03197]
XF_a0006: conjugal transfer protein [K03198]
XF_a0008: conjugal transfer protein [K03200]
XF_a0013: conjugal transfer protein [K03204]
XF_a0011: conjugal transfer protein [K03201]
XF_a0012: conjugal transfer protein [K03203]
XF_a0014: conjugal transfer protein [K03195]
XF_a0007: conjugal transfer protein [K03199; EC 7.4.2.8]
XF_a0015: conjugal transfer protein [K03196; EC 7.4.2.8]
XF_a0016: conjugal transfer protein [K03205; EC 7.4.2.8]
